Pathway: Metabolic pathways - Halioglobus maricola (part 5 of 7)
KEGG pathway halc01100
Organism: Halioglobus maricola (Prokaryotes > Bacteria > other Gammaproteobacteria > Halioglobus)
Genes are placed on KEGG's reference pathway by orthology. The organism may not use every step.

## Further reactions
* 5-Oxopentanoate <=> Glutarate. 5-Oxopentanoate + NAD+ + H2O <=> Glutarate + NADH + H+ (R02401, EC 1.2.1.20). Catalysed by succinate-semialdehyde dehydrogenase / glutarate-semialdehyde dehydrogenase: EY643_05325.
* Glutarate <=> Glutaryl-CoA. Glutarate + Succinyl-CoA <=> Glutaryl-CoA + Succinate (R13035, EC 2.8.3.-). Catalysed by glutaryl-CoA transferase: EY643_17565.
* Glutaryl-CoA <=> Crotonoyl-CoA. Glutaryl-CoA + Electron-transferring flavoprotein <=> Crotonoyl-CoA + Reduced electron-transferring flavoprotein + CO2 (R02488, EC 1.3.8.6). Catalysed by glutaryl-CoA dehydrogenase: EY643_17570.
* D-Ribulose 1-phosphate <=> Glycerone phosphate. D-Ribulose 1-phosphate <=> Glycerone phosphate + Glycolaldehyde (R12696, EC 4.1.2.17). Catalysed by L-fuculose-phosphate aldolase: EY643_07180.
* Adenylyl-[sulfur-carrier protein] <=> Thiocarboxy-[sulfur-carrier protein]. [Enzyme]-S-sulfanylcysteine + Adenylyl-[sulfur-carrier protein] + Reduced acceptor <=> AMP + Thiocarboxy-[sulfur-carrier protein] + [Enzyme]-cysteine + Acceptor (R07461, EC 2.8.1.4). Catalysed by tRNA uracil 4-sulfurtransferase: thiI (EY643_18790).
* Thiamin monophosphate <=> Thiamin diphosphate. ATP + Thiamin monophosphate <=> ADP + Thiamin diphosphate (R00617, EC 2.7.4.16). Catalysed by thiamine-monophosphate kinase: thiL (EY643_02840).
* 1,4-Dihydroxy-2-naphthoate + all-trans-Polyprenyl diphosphate <=> Demethylmenaquinol. all-trans-Polyprenyl diphosphate + 1,4-Dihydroxy-2-naphthoate <=> Demethylmenaquinol + Diphosphate + CO2 (R10757, EC 2.5.1.74). Catalysed by 1,4-dihydroxy-2-naphthoate polyprenyltransferase: EY643_14780, EY643_17885.
* Demethylmenaquinol <=> Menaquinol. Demethylmenaquinol + S-Adenosyl-L-methionine <=> Menaquinol + S-Adenosyl-L-homocysteine (R09736, EC 2.1.1.163). Catalysed by demethylmenaquinone methyltransferase / 2-methoxy-6-polyprenyl-1,4-benzoquinol methylase: ubiE.
* trans-3-Hydroxycinnamate <=> trans-2,3-Dihydroxycinnamate. trans-3-Hydroxycinnamate + Oxygen + NADH + H+ <=> trans-2,3-Dihydroxycinnamate + H2O + NAD+ (R06787, EC 1.14.13.127). Catalysed by 3-(3-hydroxy-phenyl)propionate hydroxylase: EY643_12880.
* (GlcA)2 (GlcN)1 (GlcNAc)1 (LIdoA)1 (S)4 <=> (GlcA)2 (GlcN)1 (GlcNAc)1 (LIdoA)1 (S)3. G13034 + H2O <=> G13035 + Sulfate (R07812, EC 3.1.6.13). Catalysed by iduronate 2-sulfatase: EY643_10695.
* 2-(1,2-Epoxy-1,2-dihydrophenyl)acetyl-CoA <=> 2-Oxepin-2(3H)-ylideneacetyl-CoA (R09837, EC 5.3.3.18). Catalysed by 2-(1,2-epoxy-1,2-dihydrophenyl)acetyl-CoA isomerase: EY643_06275.
* 3-Oxo-5,6-dehydrosuberyl-CoA <=> 5-Carboxy-2-pentenoyl-CoA. 3-Oxo-5,6-dehydrosuberyl-CoA + CoA <=> 5-Carboxy-2-pentenoyl-CoA + Acetyl-CoA (R09839, EC 2.3.1.223). Catalysed by 2-(1,2-epoxy-1,2-dihydrophenyl)acetyl-CoA isomerase: EY643_06275.
* 5-Carboxy-2-pentenoyl-CoA <=> (3S)-3-Hydroxyadipyl-CoA. 5-Carboxy-2-pentenoyl-CoA + H2O <=> (3S)-3-Hydroxyadipyl-CoA (R06942, EC 4.2.1.17). Catalysed by enoyl-CoA hydratase: EY643_14850; 3-hydroxyacyl-CoA dehydrogenase / enoyl-CoA hydratase / 3-hydroxybutyryl-CoA epimerase: EY643_06200, EY643_16560; 3-hydroxyacyl-CoA dehydrogenase / enoyl-CoA hydratase / 3-hydroxybutyryl-CoA epimerase / enoyl-CoA isomerase: fadB.
* (3S)-3-Hydroxyadipyl-CoA <=> 3-Oxoadipyl-CoA. (3S)-3-Hydroxyadipyl-CoA + NAD+ <=> 3-Oxoadipyl-CoA + NADH + H+ (R06941, EC 1.1.1.35). Catalysed by 3-hydroxyacyl-CoA dehydrogenase / enoyl-CoA hydratase / 3-hydroxybutyryl-CoA epimerase: EY643_06200, EY643_16560; 3-hydroxyacyl-CoA dehydrogenase / enoyl-CoA hydratase / 3-hydroxybutyryl-CoA epimerase / enoyl-CoA isomerase: fadB.
* 3-Oxoadipyl-CoA <=> Succinyl-CoA. Succinyl-CoA + Acetyl-CoA <=> CoA + 3-Oxoadipyl-CoA (R00829, EC 2.3.1.16). Catalysed by acetyl-CoA acyltransferase: EY643_08565, EY643_13715, EY643_14205, EY643_14230, fadA.
* D-Mannose 6-phosphate <=> D-Mannose 1-phosphate (R01818, EC 5.4.2.8). Catalysed by phosphomannomutase: EY643_16425; phosphomannomutase / phosphoglucomutase: EY643_19190.
* 5,10-Methylenetetrahydromethanopterin <=> 5-Methyl-5,6,7,8-tetrahydromethanopterin. 5,10-Methylenetetrahydromethanopterin + Reduced coenzyme F420 <=> 5-Methyl-5,6,7,8-tetrahydromethanopterin + Coenzyme F420 (R04464, EC 1.5.98.2). Catalysed by 5,10-methylenetetrahydromethanopterin reductase: EY643_08545.
* N-Acetyl-L-citrulline <=> L-Citrulline. N-Acetyl-L-citrulline + H2O <=> Acetate + L-Citrulline (R09107, EC 3.5.1.16). Catalysed by acetylornithine deacetylase: EY643_00275.
* Anthraniloyl-CoA <=> 2-Methylquinolin-4-ol. Anthraniloyl-CoA + 2 Malonyl-CoA <=> 2-Methylquinolin-4-ol + 3 CO2 + 3 CoA (R12049, EC 2.3.1.-). Catalysed by acyl carrier protein: EY643_09490.
* Indoleglycerol phosphate <=> Indole. Indoleglycerol phosphate <=> Indole + D-Glyceraldehyde 3-phosphate (R02340, EC 4.2.1.20). Catalysed by tryptophan synthase alpha chain: EY643_11265; tryptophan synthase beta chain: trpB.
* Hydroxylamine <=> Nitrite. Hydroxylamine + H2O + 4 Ferricytochrome c <=> Nitrite + 4 Ferrocytochrome c + 5 H+ (R10164, EC 1.7.2.6). Catalysed by hydroxylamine dehydrogenase: EY643_14770.
* Acetate <=> Acetyl-CoA. ATP + Acetate + CoA <=> AMP + Diphosphate + Acetyl-CoA (R00235, EC 6.2.1.1). Catalysed by acetyl-CoA synthetase: acs (EY643_03595), EY643_06805.
* 5,10-Methylenetetrahydrofolate <=> 5-Methyltetrahydrofolate. 5-Methyltetrahydrofolate + NAD+ <=> 5,10-Methylenetetrahydrofolate + NADH + H+ (R07168, EC 1.5.1.54). Catalysed by methylenetetrahydrofolate reductase (NADH): metF (EY643_19030).
* Thiamin monophosphate <=> Thiamine. Thiamin monophosphate + H2O <=> Thiamine + Orthophosphate (R02135, EC 3.1.3.1, 3.1.3.100). Catalysed by alkaline phosphatase: EY643_06060; ribosome biogenesis GTPase / thiamine phosphate phosphatase: rsgA (EY643_02265), rsgA (EY643_15725).
* L-Tryptophan <=> Tryptamine. L-Tryptophan <=> Tryptamine + CO2 (R00685, EC 4.1.1.105, 4.1.1.28). Catalysed by aromatic-L-amino-acid/L-tryptophan decarboxylase: EY643_07240.
* UDP-N-acetyl-alpha-D-glucosamine <=> UDP-2-acetamido-4-dehydro-2,6-dideoxyglucose. UDP-N-acetyl-alpha-D-glucosamine <=> UDP-2-acetamido-4-dehydro-2,6-dideoxyglucose + H2O (R10266, EC 4.2.1.135). Catalysed by UDP-N-acetylglucosamine 4,6-dehydratase: EY643_06565.
* 2-trans,6-trans-Farnesal <=> Farnesoic acid. 2-trans,6-trans-Farnesal + NAD+ + H2O <=> Farnesoic acid + NADH + H+ (R08146, EC 1.2.1.3). Catalysed by aldehyde dehydrogenase (NAD+): EY643_05570, EY643_12590.
* Naphthalene <=> cis-1,2-Dihydronaphthalene-1,2-diol. Naphthalene + Oxygen + NADH + H+ <=> cis-1,2-Dihydronaphthalene-1,2-diol + NAD+ (R02968, EC 1.14.12.12). Catalysed by naphthalene 1,2-dioxygenase ferredoxin component: EY643_05350.
* Maleamate <=> Maleic acid. Maleic acid + Ammonia <=> Maleamate + H2O (R03540, EC 3.5.1.107). Catalysed by maleamate amidohydrolase: EY643_08715, EY643_12885.
* Maleic acid <=> Fumarate (R01087, EC 5.2.1.1). Catalysed by maleate isomerase: EY643_12865, EY643_12875.
* L-Threonine <=> 2-Oxobutanoate. L-Threonine <=> 2-Oxobutanoate + Ammonia (R00996, EC 4.3.1.19). Catalysed by threonine dehydratase: EY643_14690, ilvA (EY643_18520).
* (Gal)1 (GlcNAc)2 (S)1 <=> (Gal)1 (GlcNAc)1 (S)1. G13074 + H2O <=> G01391 + N-Acetyl-D-glucosamine (R07809, EC 3.2.1.52). Catalysed by hexosaminidase: EY643_14740.
* (Gal)1 (GlcNAc)2 (S)2 <=> (Gal)1 (GlcNAc)1 (S)1. G13073 + H2O <=> G01391 + N-Acetyl-D-glucosamine 6-sulfate (R07810, EC 3.2.1.52). Catalysed by hexosaminidase: EY643_14740.
* L-Tryptophan <=> 7-Chloro-L-tryptophan. L-Tryptophan + FADH2 + Cl- + Oxygen + H+ <=> 7-Chloro-L-tryptophan + FAD + 2 H2O (R09570, EC 1.14.19.9). Catalysed by tryptophan 7-halogenase: EY643_17645, EY643_17650, EY643_17655.
* 7,8-Dihydroneopterin 3'-triphosphate <=> 6-Pyruvoyltetrahydropterin. 7,8-Dihydroneopterin 3'-triphosphate <=> 6-Pyruvoyltetrahydropterin + Triphosphate (R04286, EC 4.2.3.12). Catalysed by 6-pyruvoyltetrahydropterin/6-carboxytetrahydropterin synthase: EY643_04110, queD.
* L-Tyrosine <=> Tyramine. L-Tyrosine <=> Tyramine + CO2 (R00736, EC 4.1.1.28). Catalysed by aromatic-L-amino-acid/L-tryptophan decarboxylase: EY643_07240.
* Ammonia <=> L-Glutamine. ATP + L-Glutamate + Ammonia <=> ADP + Orthophosphate + L-Glutamine (R00253, EC 6.3.1.2). Catalysed by glutamine synthetase: EY643_00605, EY643_03225, EY643_08050, EY643_17595, EY643_18795.
* (2R)-3-Sulfolactate <=> 3-Sulfopyruvate. (2R)-3-Sulfolactate + NAD+ <=> 3-Sulfopyruvate + NADH + H+ (R07136, EC 1.1.1.37). Catalysed by malate dehydrogenase: EY643_09460.
* (GalNAc)2 (GlcA)1 (LIdoA)1 (S)3 <=> (GalNAc)2 (GlcA)1 (LIdoA)1 (S)2. G13041 + H2O <=> G13042 + Sulfate (R07821, EC 3.1.6.13). Catalysed by iduronate 2-sulfatase: EY643_10695.
* D-Galacturonate <=> D-Tagaturonate (R01983, EC 5.3.1.12). Catalysed by glucuronate isomerase: uxaC.
* L-Serine <=> Pyruvate. L-Serine <=> Pyruvate + Ammonia (R00220, EC 4.3.1.17, 4.3.1.19). Catalysed by L-serine dehydratase: EY643_08765; threonine dehydratase: EY643_14690, ilvA.
* 3-Aminopropanal <=> beta-Alanine. 3-Aminopropanal + NAD+ + H2O <=> beta-Alanine + NADH + H+ (R00904, EC 1.2.1.3). Catalysed by aldehyde dehydrogenase (NAD+): EY643_05570, EY643_12590.
* 8-Amino-7-(carboxyamino)nonanoate <=> Dethiobiotin. 8-Amino-7-(carboxyamino)nonanoate + ATP <=> Dethiobiotin + ADP + Orthophosphate (R12934, EC 6.3.3.3). Catalysed by dethiobiotin synthetase: bioD.
* D-Glucose 1-phosphate <=> CDP-glucose. CTP + D-Glucose 1-phosphate <=> Diphosphate + CDP-glucose (R00956, EC 2.7.7.33). Catalysed by glucose-1-phosphate cytidylyltransferase: rfbF (EY643_19385).
* L-Histidine <=> Hercynine. L-Histidine + 3 S-Adenosyl-L-methionine + H+ <=> Hercynine + 3 S-Adenosyl-L-homocysteine (R01169, EC 2.1.1.44). Catalysed by L-histidine Nalpha-methyltransferase: egtD (EY643_15085).
* Decaprenol phosphate + UDP-N-acetyl-D-glucosamine <=> GlcNAc-pyrophosphoryldecaprenol. UDP-N-acetyl-D-glucosamine + Decaprenol phosphate <=> UMP + GlcNAc-pyrophosphoryldecaprenol (R12075, EC 2.7.8.35). Catalysed by UDP-GlcNAc:undecaprenyl-phosphate/decaprenyl-phosphate GlcNAc-1-phosphate transferase: EY643_02590.
* 1D-myo-Inositol 3-phosphate <=> myo-Inositol. 1D-myo-Inositol 3-phosphate + H2O <=> myo-Inositol + Orthophosphate (R01187, EC 3.1.3.25). Catalysed by myo-inositol-1(or 4)-monophosphatase: EY643_05110.
* gamma-L-Glutamylputrescine <=> gamma-Glutamyl-gamma-aminobutyraldehyde. gamma-L-Glutamylputrescine + H2O + Oxygen <=> gamma-Glutamyl-gamma-aminobutyraldehyde + Ammonia + Hydrogen peroxide (R07415, EC 1.4.3.-). Catalysed by gamma-glutamylputrescine oxidase: EY643_00600.
* 5-Hydroxy-L-tryptophan <=> Serotonin. 5-Hydroxy-L-tryptophan <=> Serotonin + CO2 (R02701, EC 4.1.1.28). Catalysed by aromatic-L-amino-acid/L-tryptophan decarboxylase: EY643_07240.
* 3,4-Dihydroxy-L-phenylalanine <=> Dopamine. 3,4-Dihydroxy-L-phenylalanine <=> Dopamine + CO2 (R02080, EC 4.1.1.28). Catalysed by aromatic-L-amino-acid/L-tryptophan decarboxylase: EY643_07240.
* 2-Oxo-2,3-dihydrofuran-5-acetate <=> 3-Oxoadipate. 2-Oxo-2,3-dihydrofuran-5-acetate + H2O <=> 3-Oxoadipate (R02991, EC 3.1.1.24). Catalysed by 3-oxoadipate enol-lactonase: EY643_16180.
* sn-Glycerol 3-phosphate <=> 1-Acyl-sn-glycerol 3-phosphate. sn-Glycerol 3-phosphate + Acyl-CoA <=> 1-Acyl-sn-glycerol 3-phosphate + CoA (R00851, EC 2.3.1.15). Catalysed by glycerol-3-phosphate O-acyltransferase: EY643_17375.
* 1-Acyl-sn-glycerol 3-phosphate <=> Phosphatidate. Phosphatidate + CoA <=> 1-Acyl-sn-glycerol 3-phosphate + Acyl-CoA (R02241, EC 2.3.1.51). Catalysed by 1-acyl-sn-glycerol-3-phosphate acyltransferase: EY643_11405; TAG lipase / steryl ester hydrolase / phospholipase A2 / LPA acyltransferase: EY643_06150, EY643_07005, EY643_09070, EY643_13745.
* 1,2-Diacyl-sn-glycerol <=> Triacylglycerol. Triacylglycerol + CoA <=> 1,2-Diacyl-sn-glycerol + Acyl-CoA (R02251, EC 2.3.1.20). Catalysed by wax synthase / diacylglycerol O-acyltransferase: EY643_05575, EY643_06680, EY643_07000, EY643_07275, EY643_13425, EY643_13685, EY643_13810, EY643_14755, EY643_16855.
* 2,5-Dioxopentanoate <=> 2-Oxoglutarate. 2,5-Dioxopentanoate + NADP+ + H2O <=> 2-Oxoglutarate + NADPH + H+ (R00264, EC 1.2.1.26, 1.2.1.3). Catalysed by aldehyde dehydrogenase (NAD+): EY643_05570, EY643_12590; 2,5-dioxopentanoate dehydrogenase: EY643_11955.
* (S)-1-Pyrroline-5-carboxylate <=> L-Proline. L-Proline + NAD+ <=> (S)-1-Pyrroline-5-carboxylate + NADH + H+ (R01248, EC 1.5.1.2). Catalysed by pyrroline-5-carboxylate reductase: EY643_19085.
* 3-(Methylthio)propanoyl-CoA <=> 3-(Methylthio)acryloyl-CoA. 3-(Methylthio)propanoyl-CoA + Acceptor <=> 3-(Methylthio)acryloyl-CoA + Reduced acceptor (R11130, EC 1.3.99.41). Catalysed by 3-(methylsulfanyl)propanoyl-CoA dehydrogenase: EY643_00560, EY643_04715, EY643_06025.
* Chorismate <=> Prephenate (R01715, EC 5.4.99.5). Catalysed by chorismate mutase / prephenate dehydratase: pheA (EY643_06505).
* Prephenate <=> Phenylpyruvate. Prephenate <=> Phenylpyruvate + H2O + CO2 (R01373, EC 4.2.1.51). Catalysed by chorismate mutase / prephenate dehydratase: pheA.
* Phenylpyruvate <=> L-Phenylalanine. L-Phenylalanine + 2-Oxoglutarate <=> Phenylpyruvate + L-Glutamate (R00694, EC 2.6.1.1, 2.6.1.9). Catalysed by aspartate aminotransferase: EY643_15335; histidinol-phosphate aminotransferase: EY643_10545.
* 4,5-Dihydroxyphthalate <=> 3,4-Dihydroxybenzoate. 4,5-Dihydroxyphthalate <=> 3,4-Dihydroxybenzoate + CO2 (R01635, EC 4.1.1.55). Catalysed by 4,5-dihydroxyphthalate decarboxylase: EY643_17420.
* L-Arogenate <=> L-Phenylalanine. L-Arogenate <=> L-Phenylalanine + H2O + CO2 (R00691, EC 4.2.1.51). Catalysed by chorismate mutase / prephenate dehydratase: pheA.
* UDP-glucuronate <=> UDP-D-xylose. UDP-glucuronate <=> UDP-D-xylose + CO2 (R01384, EC 4.1.1.35). Catalysed by UDP-glucuronate decarboxylase: EY643_11650.
* L-Ornithine <=> Putrescine. L-Ornithine <=> Putrescine + CO2 (R00670, EC 4.1.1.17). Catalysed by ornithine decarboxylase: EY643_08340.
* Sphingosine 1-phosphate <=> Ethanolamine phosphate. Sphingosine 1-phosphate <=> Ethanolamine phosphate + Hexadecenal (R06516, EC 4.1.2.27). Catalysed by sphinganine-1-phosphate aldolase: EY643_08580.
* D-Glucose 1-phosphate <=> D-Glucose 6-phosphate (R08639, EC 5.4.2.2). Catalysed by phosphomannomutase / phosphoglucomutase: EY643_19190.
* Hexadecanoic acid <=> Palmitoyl-CoA. ATP + Hexadecanoic acid + CoA <=> AMP + Palmitoyl-CoA + Diphosphate (R01280, EC 6.2.1.3). Catalysed by long-chain-fatty-acid---CoA ligase: EY643_00590, EY643_09000, EY643_12340.
* D-Ribose 5-phosphate <=> 5-Phospho-alpha-D-ribose 1-diphosphate. ATP + D-Ribose 5-phosphate <=> AMP + 5-Phospho-alpha-D-ribose 1-diphosphate (R01049, EC 2.7.6.1). Catalysed by ribose-phosphate pyrophosphokinase: EY643_03615.
* Salicylate <=> 2,5-Dihydroxybenzoate. Salicylate + NADH + Oxygen + H+ <=> 2,5-Dihydroxybenzoate + NAD+ + H2O (R07709, EC 1.14.13.172). Catalysed by naphthalene 1,2-dioxygenase ferredoxin component: EY643_05350.
* Salicylate <=> 2,5-Dihydroxybenzoate. Salicylate + NADPH + Oxygen + H+ <=> 2,5-Dihydroxybenzoate + NADP+ + H2O (R07710, EC 1.14.13.172). Catalysed by naphthalene 1,2-dioxygenase ferredoxin component: EY643_05350.
* 2-Oxoadipate <=> Glutaryl-CoA. 2-Oxoadipate + CoA + NAD+ <=> Glutaryl-CoA + CO2 + NADH + H+ (R01933, EC 1.2.1.-). Catalysed by dihydrolipoyl dehydrogenase: lpdA; 2-oxoglutarate dehydrogenase E2 component (dihydrolipoamide succinyltransferase): odhB.
* Malonyl-[acyl-carrier protein] + Hexadecanoyl-[acp] <=> 3-Oxostearoyl-[acp]. Hexadecanoyl-[acp] + Malonyl-[acyl-carrier protein] <=> 3-Oxostearoyl-[acp] + Acyl-carrier protein + CO2 (R07762, EC 2.3.1.179, 2.3.1.41). Catalysed by 3-oxoacyl-[acyl-carrier-protein] synthase I: EY643_16445; 3-oxoacyl-[acyl-carrier-protein] synthase II: fabF.
* 3-Oxostearoyl-[acp] <=> (3R)-3-Hydroxyoctadecanoyl-[acyl-carrier protein]. 3-Oxostearoyl-[acp] + NADPH + H+ <=> (3R)-3-Hydroxyoctadecanoyl-[acyl-carrier protein] + NADP+ (R07763, EC 1.1.1.100). Catalysed by 3-oxoacyl-[acyl-carrier protein] reductase: EY643_05715, EY643_06980, EY643_08960, fabG, EY643_14890.
* (3R)-3-Hydroxyoctadecanoyl-[acyl-carrier protein] <=> (2E)-Octadecenoyl-[acp]. (3R)-3-Hydroxyoctadecanoyl-[acyl-carrier protein] <=> (2E)-Octadecenoyl-[acp] + H2O (R07764, EC 2.3.1.-, 4.2.1.-). Catalysed by 3-hydroxyacyl-[acyl-carrier-protein] dehydratase: fabZ.
* (2E)-Octadecenoyl-[acp] <=> Octadecanoyl-[acyl-carrier protein]. (2E)-Octadecenoyl-[acp] + NADH + H+ <=> Octadecanoyl-[acyl-carrier protein] + NAD+ (R07765, EC 1.3.1.9). Catalysed by enoyl-[acyl-carrier protein] reductase II: EY643_13720.
* Retinol <=> Retinal. Retinol + NAD+ <=> Retinal + NADH + H+ (R02124, EC 1.1.1.1). Catalysed by S-(hydroxymethyl)glutathione dehydrogenase / alcohol dehydrogenase: EY643_08130.
* Acyl-carrier protein <=> Pantetheine 4'-phosphate. Acyl-carrier protein + H2O <=> Pantetheine 4'-phosphate + Apo-[acyl-carrier protein] (R01623, EC 3.1.4.14). Catalysed by acyl carrier protein phosphodiesterase: EY643_15695.
* Pantetheine 4'-phosphate <=> Dephospho-CoA. Dephospho-CoA + H2O <=> Pantetheine 4'-phosphate + AMP (R03036, EC 3.6.1.9). Catalysed by nucleoside triphosphate diphosphatase: EY643_13045.
* Acetyl-CoA <=> Malonyl-CoA. Malonyl-CoA <=> Acetyl-CoA + CO2 (R00233, EC 4.1.1.9). Catalysed by malonyl-CoA decarboxylase: EY643_05660.
* Acetoacetyl-CoA <=> Acetoacetate. Succinyl-CoA + Acetoacetate <=> Succinate + Acetoacetyl-CoA (R00410, EC 2.8.3.5). Catalysed by 3-oxoacid CoA-transferase subunit A: EY643_15310; 3-oxoacid CoA-transferase subunit B: EY643_15315.
* (S)-3-Hydroxybutanoyl-CoA <=> (R)-3-Hydroxybutanoyl-CoA (R03276, EC 5.1.2.3). Catalysed by 3-hydroxyacyl-CoA dehydrogenase / enoyl-CoA hydratase / 3-hydroxybutyryl-CoA epimerase: EY643_06200, EY643_16560; 3-hydroxyacyl-CoA dehydrogenase / enoyl-CoA hydratase / 3-hydroxybutyryl-CoA epimerase / enoyl-CoA isomerase: fadB.
* (R)-3-Hydroxybutanoyl-CoA <=> Poly-beta-hydroxybutyrate. n (R)-3-Hydroxybutanoyl-CoA <=> Poly-beta-hydroxybutyrate + n CoA (R04254, EC 2.3.1.304). Catalysed by poly[(R)-3-hydroxyalkanoate] polymerase subunit PhaC: EY643_06685.
* Crotonoyl-CoA <=> Butanoyl-CoA. Butanoyl-CoA + NAD+ <=> Crotonoyl-CoA + NADH + H+ (R01171, EC 1.3.1.44). Catalysed by enoyl-[acyl-carrier protein] reductase / trans-2-enoyl-CoA reductase (NAD+): EY643_14285.
* 3-Oxopropanoate <=> beta-Alanine. L-Alanine + 3-Oxopropanoate <=> Pyruvate + beta-Alanine (R00907, EC 2.6.1.18). Catalysed by beta-alanine--pyruvate transaminase: EY643_12610.
* Propanoyl-CoA <=> 2-Methylacetoacetyl-CoA. Propanoyl-CoA + Acetyl-CoA <=> CoA + 2-Methylacetoacetyl-CoA (R00927, EC 2.3.1.16). Catalysed by acetyl-CoA acyltransferase: EY643_08565, EY643_13715, EY643_14205, EY643_14230, fadA.
* Fumarate <=> L-Aspartate. L-Aspartate <=> Fumarate + Ammonia (R00490, EC 4.3.1.1). Catalysed by aspartate ammonia-lyase: EY643_01060.
* L-Glutamate <=> L-Glutamine. L-Glutamine + H2O <=> L-Glutamate + Ammonia (R00256, EC 3.5.1.2, 6.3.5.5). Catalysed by glutaminase: EY643_17075; carbamoyl-phosphate synthase large subunit: carB; carbamoyl-phosphate synthase small subunit: carA.
* 2-Oxoglutaramate <=> 2-Oxoglutarate. 2-Oxoglutaramate + H2O <=> 2-Oxoglutarate + Ammonia (R00269, EC 3.5.1.3). Catalysed by omega-amidase: EY643_04050.
* 2-Oxoglutarate <=> L-Glutamate. 2 L-Glutamate + NADP+ <=> L-Glutamine + 2-Oxoglutarate + NADPH + H+ (R00114, EC 1.4.1.13). Catalysed by glutamate synthase (NADPH) large chain: gltB; glutamate synthase (NADPH) small chain: EY643_18550.
* L-Glutamate <=> (S)-1-Pyrroline-5-carboxylate. (S)-1-Pyrroline-5-carboxylate + NAD+ + 2 H2O <=> L-Glutamate + NADH + H+ (R00707, EC 1.2.1.88). Catalysed by RHH-type transcriptional regulator, proline utilization regulon repressor / proline dehydrogenase / delta 1-pyrroline-5-carboxylate dehydrogenase: putA.
* 2-Oxoglutarate <=> L-Glutamate. L-Glutamate + NAD+ + H2O <=> 2-Oxoglutarate + Ammonia + NADH + H+ (R00243, EC 1.4.1.2). Catalysed by glutamate dehydrogenase: EY643_12365.
* (4R)-4-Hydroxy-2-oxoglutarate <=> L-erythro-4-Hydroxyglutamate. L-erythro-4-Hydroxyglutamate + 2-Oxoglutarate <=> (4R)-4-Hydroxy-2-oxoglutarate + L-Glutamate (R05052, EC 2.6.1.1). Catalysed by aspartate aminotransferase: EY643_15335.
* L-erythro-4-Hydroxyglutamate <=> L-1-Pyrroline-3-hydroxy-5-carboxylate. L-1-Pyrroline-3-hydroxy-5-carboxylate + NAD+ + 2 H2O <=> L-erythro-4-Hydroxyglutamate + NADH + H+ (R04444, EC 1.2.1.88). Catalysed by RHH-type transcriptional regulator, proline utilization regulon repressor / proline dehydrogenase / delta 1-pyrroline-5-carboxylate dehydrogenase: putA.
* L-erythro-4-Hydroxyglutamate <=> L-1-Pyrroline-3-hydroxy-5-carboxylate. L-1-Pyrroline-3-hydroxy-5-carboxylate + NADP+ + 2 H2O <=> L-erythro-4-Hydroxyglutamate + NADPH + H+ (R04445, EC 1.2.1.88). Catalysed by RHH-type transcriptional regulator, proline utilization regulon repressor / proline dehydrogenase / delta 1-pyrroline-5-carboxylate dehydrogenase: putA.
* L-erythro-4-Hydroxyglutamate <=> L-4-Hydroxyglutamate semialdehyde. L-erythro-4-Hydroxyglutamate + NADH + H+ <=> L-4-Hydroxyglutamate semialdehyde + NAD+ + H2O (R05051, EC 1.2.1.88). Catalysed by RHH-type transcriptional regulator, proline utilization regulon repressor / proline dehydrogenase / delta 1-pyrroline-5-carboxylate dehydrogenase: putA.
* (4R)-4-Hydroxy-2-oxoglutarate <=> L-erythro-4-Hydroxyglutamate. D-Aspartate + (4R)-4-Hydroxy-2-oxoglutarate <=> Oxaloacetate + L-erythro-4-Hydroxyglutamate (R05053, EC 2.6.1.21). Catalysed by D-alanine transaminase: EY643_06100.
* Glyoxylate <=> Glycolate. Glycolate + Acceptor <=> Glyoxylate + Reduced acceptor (R00476, EC 1.1.99.14). Catalysed by glycolate dehydrogenase FAD-linked subunit: EY643_12325; glycolate dehydrogenase FAD-binding subunit: glcE; glycolate dehydrogenase iron-sulfur subunit: glcF.
* L-Serine + Glyoxylate <=> Glycine + Hydroxypyruvate. L-Serine + Pyruvate <=> Hydroxypyruvate + L-Alanine (R00585, EC 2.6.1.51). Catalysed by alanine-glyoxylate transaminase / serine-glyoxylate transaminase / serine-pyruvate transaminase: EY643_11370.
* Glycine <=> L-2-Amino-3-oxobutanoic acid. Acetyl-CoA + Glycine <=> CoA + L-2-Amino-3-oxobutanoic acid (R00371, EC 2.3.1.29). Catalysed by glycine C-acetyltransferase: EY643_13630.
* Glycine <=> L-Threonine. L-Threonine <=> Glycine + Acetaldehyde (R00751, EC 4.1.2.48). Catalysed by threonine aldolase: EY643_07920.
* L-Threonine <=> L-2-Amino-3-oxobutanoic acid. L-Threonine + NAD+ <=> L-2-Amino-3-oxobutanoic acid + NADH + H+ (R01465, EC 1.1.1.103). Catalysed by threonine 3-dehydrogenase: EY643_13625.
* Acetate <=> Acetyl adenylate. ATP + Acetate <=> Diphosphate + Acetyl adenylate (R00316, EC 6.2.1.1). Catalysed by acetyl-CoA synthetase: acs, EY643_06805.
* Acetyl adenylate <=> Acetyl-CoA. Acetyl adenylate + CoA <=> AMP + Acetyl-CoA (R00236, EC 6.2.1.1). Catalysed by acetyl-CoA synthetase: acs, EY643_06805.
* Acetaldehyde <=> Acetate. Acetaldehyde + NAD+ + H2O <=> Acetate + NADH + H+ (R00710, EC 1.2.1.3). Catalysed by aldehyde dehydrogenase (NAD+): EY643_05570, EY643_12590.
* L-Cysteate <=> 3-Sulfopyruvate. L-Cysteate + 2-Oxoglutarate <=> 3-Sulfopyruvate + L-Glutamate (R02433, EC 2.6.1.1). Catalysed by aspartate aminotransferase: EY643_15335.
* Pyruvate <=> D-Alanine. D-Alanine + 2-Oxoglutarate <=> Pyruvate + D-Glutamate (R01148, EC 2.6.1.21). Catalysed by D-alanine transaminase: EY643_06100.
* D-Alanine <=> D-Alanyl-D-alanine. ATP + 2 D-Alanine <=> ADP + Orthophosphate + D-Alanyl-D-alanine (R01150, EC 6.3.2.4). Catalysed by D-alanine-D-alanine ligase: EY643_04620.
* Pyruvate <=> D-Alanine. D-Amino acid + Pyruvate <=> 2-Oxo acid + D-Alanine (R01344, EC 2.6.1.21). Catalysed by D-alanine transaminase: EY643_06100.
* Pyruvate <=> Mercaptopyruvate. Mercaptopyruvate + Thioredoxin <=> Hydrogen sulfide + Pyruvate + Thioredoxin disulfide (R03105, EC 2.8.1.2). Catalysed by thiosulfate/3-mercaptopyruvate sulfurtransferase: EY643_05015.
* D-Cysteine <=> Pyruvate. D-Cysteine + H2O <=> Hydrogen sulfide + Ammonia + Pyruvate (R01874, EC 4.4.1.15). Catalysed by D-cysteine desulfhydrase: EY643_10280.
* 3-Sulfinylpyruvate <=> 3-Sulfino-L-alanine. 3-Sulfino-L-alanine + 2-Oxoglutarate <=> 3-Sulfinylpyruvate + L-Glutamate (R02619, EC 2.6.1.1). Catalysed by aspartate aminotransferase: EY643_15335.
* L-Cysteine + [Enzyme]-cysteine <=> [Enzyme]-S-sulfanylcysteine. [Enzyme]-cysteine + L-Cysteine <=> [Enzyme]-S-sulfanylcysteine + L-Alanine (R07460, EC 2.8.1.7). Catalysed by cysteine desulfurase: EY643_05125.
* 3-Sulfino-L-alanine <=> Hypotaurine. 3-Sulfino-L-alanine <=> Hypotaurine + CO2 (R02466, EC 4.1.1.15). Catalysed by glutamate decarboxylase: EY643_01000.
* Taurine <=> L-Cysteate. L-Cysteate <=> Taurine + CO2 (R01682, EC 4.1.1.15). Catalysed by glutamate decarboxylase: EY643_01000.
* Mercaptopyruvate <=> L-Cysteine. L-Cysteine + 2-Oxoglutarate <=> Mercaptopyruvate + Glutamate (R00896, EC 2.6.1.1). Catalysed by aspartate aminotransferase: EY643_15335.
* Phosphoenolpyruvate <=> Pyruvate. Nucleoside triphosphate + Pyruvate <=> NDP + Phosphoenolpyruvate (R02320, EC 2.7.1.40). Catalysed by pyruvate kinase: pyk.
* Enolpyruvoyl-2-diphospho-5'-guanosine <=> Dehydro coenzyme F420-0. Enolpyruvoyl-2-diphospho-5'-guanosine + 7,8-Didemethyl-8-hydroxy-5-deazariboflavin <=> GMP + Dehydro coenzyme F420-0 (R12648, EC 2.7.8.28). Catalysed by LPPG:FO 2-phospho-L-lactate transferase: EY643_13160.
* Oxaloacetate <=> L-Aspartate. L-Aspartate + H2O + Oxygen <=> Oxaloacetate + Ammonia + Hydrogen peroxide (R00357, EC 1.4.3.16). Catalysed by L-aspartate oxidase: EY643_13115.
* Oxaloacetate <=> Pyruvate. Oxaloacetate + 2 Sodium cation <=> Pyruvate + CO2 + 2 Sodium cation (R12212, EC 7.2.4.2). Catalysed by oxaloacetate decarboxylase (Na+ extruding) subunit alpha: oadA (EY643_06400); oxaloacetate decarboxylase (Na+ extruding) subunit gamma: EY643_06395; carboxybiotin decarboxylase: EY643_06405.
* Glyoxylate <=> Glycolate. Glycolate + NAD+ <=> Glyoxylate + NADH + H+ (R00717, EC 1.1.1.26). Catalysed by glyoxylate reductase: EY643_18235.
* 2-Oxoglutarate <=> Succinyl-CoA. 2-Oxoglutarate + CoA + NAD+ <=> Succinyl-CoA + CO2 + NADH + H+ (R08549, EC 1.2.1.105). Catalysed by 2-oxoglutarate dehydrogenase E1 component: EY643_10510; dihydrolipoyl dehydrogenase: lpdA; 2-oxoglutarate dehydrogenase E2 component (dihydrolipoamide succinyltransferase): odhB.
* D-Glutamate <=> D-Glutamine. D-Glutamine + H2O <=> D-Glutamate + Ammonia (R01579, EC 3.5.1.2). Catalysed by glutaminase: EY643_17075.
* (3S)-Citramalyl-CoA <=> Itaconyl-CoA. (3S)-Citramalyl-CoA <=> Itaconyl-CoA + H2O (R02491, EC 4.2.1.56). Catalysed by itaconyl-CoA hydratase: EY643_14920.
* (3S)-Citramalyl-CoA <=> (S)-2-Methylmalate. Succinyl-CoA + (S)-2-Methylmalate <=> Succinate + (3S)-Citramalyl-CoA (R03154, EC 2.8.3.22). Catalysed by itaconate CoA-transferase: EY643_14925.
* 5'-Methylthioadenosine <=> 5'-S-Methyl-5'-thioinosine. 5'-Methylthioadenosine + H2O <=> 5'-S-Methyl-5'-thioinosine + Ammonia (R09660, EC 3.5.4.31). Catalysed by 5-methylthioadenosine/S-adenosylhomocysteine deaminase: EY643_00730, EY643_06490.
* 5'-S-Methyl-5'-thioinosine <=> S-Methyl-5-thio-D-ribose 1-phosphate. 5'-S-Methyl-5'-thioinosine + Orthophosphate <=> Hypoxanthine + S-Methyl-5-thio-D-ribose 1-phosphate (R09668, EC 2.4.2.44). Catalysed by 5'-methylthioinosine phosphorylase: EY643_11000.
* 2-Methylpropanoyl-CoA <=> 2-Methylprop-2-enoyl-CoA. 2-Methylpropanoyl-CoA + Acceptor <=> 2-Methylprop-2-enoyl-CoA + Reduced acceptor (R02661, EC 1.3.8.7). Catalysed by acyl-CoA dehydrogenase: EY643_05755, EY643_06195, EY643_06795, EY643_07995, EY643_08975, EY643_09960, EY643_13780.
* 2-Methylprop-2-enoyl-CoA <=> (S)-3-Hydroxyisobutyryl-CoA. 2-Methylprop-2-enoyl-CoA + H2O <=> (S)-3-Hydroxyisobutyryl-CoA (R04224, EC 4.2.1.17). Catalysed by enoyl-CoA hydratase: EY643_14850; 3-hydroxyacyl-CoA dehydrogenase / enoyl-CoA hydratase / 3-hydroxybutyryl-CoA epimerase: EY643_06200, EY643_16560; 3-hydroxyacyl-CoA dehydrogenase / enoyl-CoA hydratase / 3-hydroxybutyryl-CoA epimerase / enoyl-CoA isomerase: fadB.
* (S)-3-Hydroxyisobutyrate <=> (S)-Methylmalonate semialdehyde. (S)-3-Hydroxyisobutyrate + NAD+ <=> (S)-Methylmalonate semialdehyde + NADH + H+ (R05066, EC 1.1.1.31). Catalysed by 3-hydroxyisobutyrate dehydrogenase: mmsB (EY643_05650).
* (S)-Methylmalonate semialdehyde <=> Methylmalonate. (S)-Methylmalonate semialdehyde + NAD+ + H2O <=> Methylmalonate + NADH + H+ (R03869, EC 1.2.1.3). Catalysed by aldehyde dehydrogenase (NAD+): EY643_05570, EY643_12590.
* (S)-Methylmalonate semialdehyde <=> L-3-Aminoisobutanoate. L-Alanine + (S)-Methylmalonate semialdehyde <=> Pyruvate + L-3-Aminoisobutanoate (R04187, EC 2.6.1.18). Catalysed by beta-alanine--pyruvate transaminase: EY643_12610.
* (9Z,12Z,15Z)-Octadecatrienoic acid <=> Phosphatidylcholine. Phosphatidylcholine + H2O <=> 1-Acyl-sn-glycero-3-phosphocholine + (9Z,12Z,15Z)-Octadecatrienoic acid (R07859, EC 3.1.1.4). Catalysed by phospholipase A1/A2: EY643_09235; TAG lipase / steryl ester hydrolase / phospholipase A2 / LPA acyltransferase: EY643_06150, EY643_07005, EY643_09070, EY643_13745.
* (9Z,12Z,15Z)-Octadecatrienoic acid <=> Phosphatidylcholine. Phosphatidylcholine + H2O <=> 2-Acyl-sn-glycero-3-phosphocholine + (9Z,12Z,15Z)-Octadecatrienoic acid (R07860, EC 3.1.1.32). Catalysed by phospholipase A1/A2: EY643_09235.
* Phenylpyruvate <=> 2-Hydroxyphenylacetate. Phenylpyruvate + Oxygen <=> 2-Hydroxyphenylacetate + CO2 (R01372, EC 1.13.11.27). Catalysed by 4-hydroxyphenylpyruvate dioxygenase: hppD.
* D-Phenylalanine <=> Phenylpyruvate. D-Phenylalanine + 2-Oxoglutarate <=> Phenylpyruvate + D-Glutamate (R01582, EC 2.6.1.21). Catalysed by D-alanine transaminase: EY643_06100.
* 2-Phenylacetamide <=> Phenylacetic acid. 2-Phenylacetamide + H2O <=> Phenylacetic acid + Ammonia (R02540, EC 3.5.1.4). Catalysed by amidase: EY643_01245.
* L-Phenylalanine <=> 2-Phenylacetamide. L-Phenylalanine + Oxygen <=> 2-Phenylacetamide + CO2 (R00698, EC 1.11.1.21). Catalysed by catalase-peroxidase: katG (EY643_11605), katG (EY643_14620).
* L-Phenylalanine <=> Phenethylamine. L-Phenylalanine <=> Phenethylamine + CO2 (R00699, EC 4.1.1.28). Catalysed by aromatic-L-amino-acid/L-tryptophan decarboxylase: EY643_07240.
* L-Phenylalanine <=> L-Tyrosine. Tetrahydrobiopterin + L-Phenylalanine + Oxygen <=> Dihydrobiopterin + L-Tyrosine + H2O (R01795, EC 1.14.16.1). Catalysed by phenylalanine-4-hydroxylase: EY643_07885.
* Mandelonitrile <=> Prunasin. Prunasin + H2O <=> Mandelonitrile + D-Glucose (R02558, EC 3.2.1.21). Catalysed by beta-glucosidase: EY643_08850; beta-glucosidase: EY643_07135.
* Prunasin <=> Amygdalin. Prunasin + D-Glucose <=> Amygdalin + H2O (R02985, EC 3.2.1.21). Catalysed by beta-glucosidase: EY643_08850; beta-glucosidase: EY643_07135.
* Quercetin <=> Isoquercitrin. Isoquercitrin + H2O <=> Quercetin + beta-D-Glucose (R13065, EC 3.2.1.21). Catalysed by beta-glucosidase: EY643_08850; beta-glucosidase: EY643_07135.
* Ferulate <=> Feruloyl-CoA. Ferulate + CoA + ATP <=> Feruloyl-CoA + Products of ATP breakdown (R05744, EC 6.2.1.34). Catalysed by trans-feruloyl-CoA synthase: EY643_07280, EY643_11365.
* 4-Coumaryl alcohol <=> p-Hydroxyphenyl lignin (R04007, EC 1.11.1.21). Catalysed by catalase-peroxidase: katG.
* Coniferyl alcohol <=> Guaiacyl lignin (R02596, EC 1.11.1.21). Catalysed by catalase-peroxidase: katG.
* Sinapyl alcohol <=> Syringyl lignin (R03919, EC 1.11.1.21). Catalysed by catalase-peroxidase: katG.
* Itaconate <=> Itaconyl-CoA. ATP + Itaconate + CoA <=> ADP + Orthophosphate + Itaconyl-CoA (R02404, EC 6.2.1.5). Catalysed by succinyl-CoA synthetase alpha subunit: sucD; succinyl-CoA synthetase beta subunit: EY643_10495.
* Itaconate <=> Itaconyl-CoA. Succinyl-CoA + Itaconate <=> Succinate + Itaconyl-CoA (R02407, EC 2.8.3.-). Catalysed by itaconate CoA-transferase: EY643_14925.
* D-Fructose 6-phosphate <=> D-Fructose 1,6-bisphosphate. Diphosphate + D-Fructose 6-phosphate <=> Orthophosphate + D-Fructose 1,6-bisphosphate (R00764, EC 2.7.1.90). Catalysed by ATP-dependent phosphofructokinase / diphosphate-dependent phosphofructokinase: EY643_16325.
* GTP <=> GMP. GTP + H2O <=> GMP + Diphosphate (R00426, EC 3.6.1.9). Catalysed by nucleoside triphosphate diphosphatase: EY643_13045.
* GTP <=> Guanosine 3'-diphosphate 5'-triphosphate. ATP + GTP <=> AMP + Guanosine 3'-diphosphate 5'-triphosphate (R00429, EC 2.7.6.5). Catalysed by GTP pyrophosphokinase: relA (EY643_13050); GTP diphosphokinase / guanosine-3',5'-bis(diphosphate) 3'-diphosphatase: spoT (EY643_19240).
